Pentose and glucuronate interconversions in Campylobacter jejuni subsp. doylei
Subsystem of 32021.6 (emmamglass/PATHGENN), a genome-scale metabolic model of Campylobacter jejuni subsp. doylei. It holds 3 reactions and 4 genes.
The model file names no subsystems; reactions are grouped by the subsystem or pathway that their identifiers have in BiGG, VMH, KEGG or MetaCyc, so a group may be only a fragment of its pathway.
The model names genes by KEGG entries, such as cjd:JJD26997_1888. These are probably homologs, not this organism's own genes.

- UTP + Glucose-1-phosphate <-> UDP-glucose + PPi in the cytosol. GALU (EC 2.7.7.9), encoded by cjd:JJD26997_1888.
- D-Altronate -> 2-keto-3-deoxygluconate + H2O in the cytosol. D-Altronate Hydro-Lyase (2-Dehydro-3-Deoxy-D-Gluconate-Forming) (EC 4.2.1.7), encoded by cjb:BN148_0482 or cjd:JJD26997_1451.
- 2-Dehydro-3-deoxy-D-xylonate <-> Pyruvate + Glycolaldehyde in the cytosol. 2-Dehydro-3-Deoxy-D-Pentonate Glycolaldehyde-Lyase (Pyruvate-Forming) (EC 4.1.2.28), encoded by pls:VT03_03445.